Slividans (jrvalverde/adyn): genome-scale metabolic model of Streptomyces coelicolor A3(2)
File iJV1220.xml in the GitHub repository jrvalverde/adyn.

The model has 1867 reactions, 1446 metabolites and 1219 genes. Metabolites by compartment: cytoplasm 1240, extracellular 206.

Subsystems (reactions, genes):
- Cell Envelope Biosynthesis: 238, 56
- Exchange: 219, 0
- Glycerophospholipid Metabolism: 218, 21
- Cofactor and Prosthetic Group Biosynthesis: 206, 168
- Transport, Membrane: 167, 172
- Alternate Carbon Metabolism: 114, 126
- Nucleotide Salvage Pathway: 104, 50
- Inorganic Ion Transport and Metabolism: 59, 67
- Membrane Lipid Metabolism: 45, 28
- Undecylprodigiosin Biosynthesis: 42, 22
- Arginine and Proline Metabolism: 37, 45
- Valine, Leucine, and Isoleucine Metabolism: 33, 39
- Tyrosine, Tryptophan, and Phenylalanine Metabolism: 31, 36
- Threonine and Lysine Metabolism: 24, 33
- Calcium-Dependent Antibiotics Biosynthesis: 22, 23
- Glycolysis/Gluconeogenesis: 21, 46
- Purine and Pyrimidine Biosynthesis: 21, 23
- Methionine Metabolism: 20, 19
- tRNA Charging: 20, 25
- Actinorhodin Biosynthesis: 19, 14
- Oxidative Phosphorylation: 17, 86
- Unassigned: 16, 28
- Histidine Metabolism: 15, 17
- Pentose Phosphate Pathway: 15, 25
- Cysteine Metabolism: 11, 19
- Murein Recycling: 11, 6
- Citric Acid Cycle: 10, 25
- Murein Biosynthesis: 10, 10
- Alanine and Aspartate Metabolism: 8, 11
- Anaplerotic Reactions: 8, 9
- Folate Metabolism: 8, 14
- Glycine and Serine Metabolism: 8, 13
- Inositol Phosphate Metabolism: 8, 10
- Pyruvate Metabolism: 7, 12
- Benzoate Metabolism: 6, 8
- Glutamate Metabolism: 6, 9
- Nitrogen Metabolism: 6, 17
- Propanoate Metabolism: 6, 12
- Teichoic Acid Biosynthesis: 5, 0
- Ectoine Biosynthesis: 4, 5
- Germicidin Biosynthesis: 4, 1
- tnf secretion: 4, 11
- aml secretion: 4, 12
- agarase secretion: 4, 6
- Butanoate Metabolism: 3, 5
- Glyoxylate Metabolism: 2, 3
- Reactions with no subsystem: 1, 0

Biomass reaction S. lividans biomass objective function - with 75.7 GAM estimate: 0.00266 Coenzyme A + 0.00274 Nicotinamide adenine dinucleotide phosphate - reduced + 0.002744 Nicotinamide adenine dinucleotide phosphate + 71.6244 H2O + 0.003062 Nicotinamide adenine dinucleotide - reduced + 0.003066 Nicotinamide adenine dinucleotide + 0.60978 L-Alanine + 0.012379 Ammonium + 0.25085 L-Glutamate + 0.18343 L-Asparagine + 0.18599 L-Aspartate + 75.8105 ATP + 0.1418 L-Glutamine + 0.00258 Menaquinol 9 + 0.087643 Trehalose + 0.166453 UDPgalactose + 0.10035 GTP + 0.005085 S-Adenosyl-L-methionine + 0.022527 Putrescine + 0.55317 Glycine + 0.37332 L-Proline + 0.019494 1,5-Diaminopentane + 0.10195 L-Arginine + 0.002592 Flavin adenine dinucleotide oxidized + 0.004431 5-Methyltetrahydrofolate + 0.004581 5,6,7,8-Tetrahydrofolate + 0.21339 L-Serine + 0.26691 L-Threonine + 0.03275 L-Tryptophan + 0.17554 UTP + 0.083227 UDP-N-acetyl-D-glucosamine + 0.002198 Undecaprenyl diphosphate + 0.001286 Adenosylcobalamin + 0.008287 Pyridoxal 5'-phosphate + 0.008349 Biotin + 0.000674 Cu2+ + 0.001282 bis-molybdopterin guanine dinucleotide + 0.011698 [2Fe-2S] iron-sulfur cluster + 0.12059 L-Methionine + 0.08069 L-Cysteine + 2.4e-05 Co2+ + 0.006388 Fe2+ + 0.003306 Protoheme + 0.007428 Fe3+ + 0.005849 [4Fe-4S] iron-sulfur cluster + 0.005397 Riboflavin + 0.002427 Heme O + 0.002387 Heme A + 0.13226 CTP + 0.010787 lipoate (protein bound) + 7e-06 Molybdate + 0.00235 molybdopterin guanine dinucleotide + 0.00446 5,10-Methylenetetrahydrofolate + 0.004185 mycothiol (reduced) + 0.002236 Siroheme + 0.00481 Thiamine diphosphate + 0.06539 L-Tyrosine + 0.004126 Sulfate + 0.07991 L-Histidine + 0.24831 L-Isoleucine + 0.13981 L-Leucine + 0.0708 L-Lysine + 0.13521 L-Phenylalanine + 0.22152 L-Valine + 0.016297 dATP + 0.042326 dCTP + 0.016297 dGTP + 0.042326 dTTP + 0.000213 cardiolipin (isotetratetradecanoyl, iso-C14:0) + 0.00061 cardiolipin (isotetrapentadecanoyl, iso-C15:0) + 0.001055 cardiolipin (ante-isotetrapentadecanoyl, ante-iso-C15:0) + 0.001238 cardiolipin (isotetrahexadecanoyl, iso-C16:0) + 0.000451 cardiolipin (isotetraheptadecanoyl, iso-C17:0) + 0.00097 cardiolipin (ante-isotetraheptadecanoyl, ante-iso-C17:0) + 9.8e-05 cardiolipin (tetratetradecanoyl, n-C14:0) + 6.1e-05 cardiolipin (tetrapentadecanoyl, n-C15:0) + 0.000287 cardiolipin (tetrahexadec-9-enoyl, n-C16:1) + 0.001116 cardiolipin (tetrahexadecanoyl, n-C16:0) + 0.000764 phosphatidylethanolamine (diisotetradecanoyl, iso-C14:0) + 0.002184 phosphatidylethanolamine (diisopentadecanoyl, iso-C15:0) + 0.003778 phosphatidylethanolamine (diante-isopentadecanoyl, ante-iso-C15:0) + 0.004433 phosphatidylethanolamine (diisohexadecanoyl, iso-C16:0) + 0.001616 phosphatidylethanolamine (diisoheptadecanoyl, iso-C17:0) + 0.003472 phosphatidylethanolamine (diante-isoheptadecanoyl, ante-iso-C17:0) + 0.000349 phosphatidylethanolamine (ditetradecanoyl, n-C14:0) + 0.000218 phosphatidylethanolamine (dipentadecanoyl, n-C15:0) + 0.001026 phosphatidylethanolamine (dihexadec-9enoyl, n-C16:1) + 0.003997 phosphatidylethanolamine (dihexadecanoyl, n-C16:0) + 5.9e-05 phosphatidylinositol (diisotetradecanoyl, iso-C14:0) + 0.000169 phosphatidylinositol (diisopentadecanoyl, iso-C15:0) + 0.000293 phosphatidylinositol (diante-isopentadecanoyl, ante-iso-C15:0) + 0.000344 phosphatidylinositol (diisohexadecanoyl, iso-C16:0) + 0.000125 phosphatidylinositol (diisoheptadecanoyl, iso-C17:0) + 0.000269 phosphatidylinositol (diante-isoheptadecanoyl, ante-iso-C17:0) + 2.7e-05 phosphatidylinositol (ditetradecanoyl, n-C14:0) + 1.7e-05 phosphatidylinositol (dipentadecanoyl, n-C15:0) + 8e-05 phosphatidylinositol (dihexadec-9enoyl, n-C16:1) + 0.00031 phosphatidylinositol (dihexadecanoyl, n-C16:0) + 0.000149 1,2-diisotetradecanoyl-sn-glycerol 3-phosphate + 0.000425 1,2-diisopentadecanoyl-sn-glycerol 3-phosphate + 0.000735 1,2-diante-isopentadecanoyl-sn-glycerol 3-phosphate + 0.000863 1,2-diisohexadecanoyl-sn-glycerol 3-phosphate + 0.000314 1,2-diisoheptadecanoyl-sn-glycerol 3-phosphate + 0.000676 1,2-diante-isoheptadecanoyl-sn-glycerol 3-phosphate + 6.8e-05 1,2-ditetradecanoyl-sn-glycerol 3-phosphate + 4.2e-05 1,2-dipentadecanoyl-sn-glycerol 3-phosphate + 0.0002 1,2-dihexadec-9-enoyl-sn-glycerol 3-phosphate + 0.000778 1,2-dihexadecanoyl-sn-glycerol 3-phosphate + 0.000796 Triacylglycerol (triisotetradecanoyl, iso-C14:0) + 0.002273 Triacylglycerol (triisopentadecanoyl, iso-C15:0) + 0.003933 Triacylglycerol (triante-isopentadecanoyl, ante-iso-C15:0) + 0.004614 Triacylglycerol (triisohexadecanoyl, iso-C16:0) + 0.001682 Triacylglycerol (triisoheptadecanoyl, iso-C17:0) + 0.003614 Triacylglycerol (triante-isoheptadecanoyl, ante-iso-C17:0) + 0.000364 Triacylglycerol (tritetradecanoyl, n-C14:0) + 0.000227 Triacylglycerol (tripentadecanoyl, n-C15:0) + 0.001068 Triacylglycerol (trihexadec-9-enoyl, n-C16:1) + 0.00416 Triacylglycerol (trihexadecanoyl, n-C16:0) + 0.030136 two disacharide linked murein units, tetrapeptide corsslinked tetrapeptide (A2pm->D-ala) (middle of chain) + 0.02984 two linked disacharide tetrapeptide murein units (uncrosslinked, middle of chain) + 0.003536 glycerol teichoic acid (n=25), unlinked, unsubstituted + 0.003536 glycerol teichoic acid (n=25), unlinked, D-ala substituted + 0.003536 glycerol teichoic acid (n=25), unlinked, glucose substituted + 0.154187 Glycogen + 0.004309 10-Formyltetrahydrofolate + 0.013699 Spermidine + 0.009842 Spermine + 0.004952 Calcium + 0.004952 Chloride + 0.000658 Mn2+ + 0.008253 magnesium + 0.000307 nickel + 0.18569 potassium + 0.000324 Zinc => 76.5855 H+ + 0.635847 Diphosphate + 75.7 ADP + 75.7 Phosphate + 0.24968 UDP